One subsystem of bsubtilis (hollowjellyfish0405/GEM-Analysis-gapseq-AlphaGEM-Zebrafish), a genome-scale metabolic model of an organism or community that the file does not name: 3 reactions and 6 genes.

1. Acetyl-CoA:acetyl-CoA C-acetyltransferase, EC 2.3.1.16, 2.3.1.9
   2 Acetyl-CoA <=> CoA + Acetoacetyl-CoA  (cytosol)
   Genes: sp_O32177_O32177 or sp_P45855_P45855

2. Butanoyl-CoA:acetoacetate CoA-transferase, EC 2.8.3.9
   Acetoacetate + Butyryl-CoA <=> Acetoacetyl-CoA + Butyrate  (cytosol)
   Genes: (sp_O34466_O34466 or sp_P42316_P42316) and sp_P42315_P42315

3. butanoyl-CoA:acetyl-CoA C-butanoyltransferase, EC 2.3.1.9, 2.3.1.16
   Acetyl-CoA + Butyryl-CoA <=> CoA + 3-Oxohexanoyl-CoA  (cytosol)
   Genes: (sp_O32177_O32177 and sp_P45855_P45855) or sp_O07618_O07618

Subsystem: acetoacetate degradation (to acetyl CoA)